Bacillota (hariszaf/metabolic_toy_model): Propanoate metabolism
Organism: an organism or community that the file does not name
5 reactions and 9 genes.
The model file names no subsystems; reactions are grouped by the subsystem or pathway that their identifiers have in BiGG, VMH, KEGG or MetaCyc, so a group may be only a fragment of its pathway.

1. (S)-methylmalonyl-CoA carboxy-lyase (propanoyl-CoA-forming), EC 4.1.1.41, 4.1.1.94, 7.2.4.3
   H+ + D-methylmalonyl-CoA => CO2 + Propionyl-CoA  (cytosol)
   Genes: ENSB:68qPD7b4Ai5U9Eq

2. propanoyl-CoA:phosphate propanoyltransferase, EC 2.3.1.-, 2.3.1.222, 2.3.1.8
   Phosphate + Propionyl-CoA <=> CoA + Propionyl phosphate  (cytosol)
   Genes: ENSB:M3DmaHec2W5KXdr

3. glycerone-phosphate phosphate-lyase (methylglyoxal-forming), EC 4.2.3.3
   Glycerone-phosphate => Phosphate + 2-Oxopropanal  (cytosol)
   Genes: ENSB:LVWvqjhk7eSgzMa

4. Propionyladenylate:CoA propionyltransferase, EC 6.2.1.1, 6.2.1.17
   CoA + Propionyladenylate => AMP + H+ + Propionyl-CoA  (cytosol)
   Genes: ENSB:jFexnAglfiVVKXB

5. Propane-1,3-diol:NAD+ 1-oxidoreductase, EC 1.1.1.1, 1.1.1.202
   NADH + H+ + Propanal <=> NAD + Optal  (cytosol)
   Genes: ENSB:Lux7kdMgKOr8Nuw or ENSB:E-0IVX8TGHDLA5e or ENSB:qP7iB8_zyKyn6Lt or ENSB:GO4qlfNY0GZDkqy or ENSB:udb0nr9g3ujxG0O